Pentose phosphate pathway in Propionibacterium acnes HL096PA1
Subsystem of Path2Models BMID000000142434, a genome-scale metabolic model of Propionibacterium acnes HL096PA1. It holds 21 reactions and 25 genes.
The model assigns no subsystems; reactions are grouped by the KEGG pathway of their KEGG reaction, so a group may be only a fragment of its pathway. Arrows are two-way because the pipeline did not curate directions.

1. D-fructose-1,6-bisphosphate D-glyceraldehyde-3-phosphate-lyase (glycerone-phosphate-forming) (MNXR2184_i), EC 4.1.2.13
   D-fructofuranose 1,6-bisphosphate(4-) ⇌ D-glyceraldehyde 3-phosphate + glycerone phosphate  (intracellular)
   Genes: PAGK_1924 or PAGK_1936

2. 2-dehydro-3-deoxy-D-gluconate-6-phosphate D-glyceraldehyde-3-phosphate-lyase (MNXR1488_i), EC 4.1.2.-, 4.1.2.14
   pyruvate + D-glyceraldehyde 3-phosphate ⇌ 2-dehydro-3-deoxy-6-phosphonato-D-gluconate(3-)  (intracellular)
   Genes: PAGK_0391 or PAGK_2032

3. ATP:2-dehydro-3-deoxy-D-gluconate 6-phosphotransferase (MNXR1485_i), EC 2.7.1.45
   H(+) + 2-dehydro-3-deoxy-6-phosphonato-D-gluconate(3-) + ADP ⇌ ATP + 2-dehydro-3-deoxy-D-gluconate  (intracellular)
   Genes: PAGK_0390 or PAGK_1266

4. 2-deoxy-D-ribose-5-phosphate acetaldehyde-lyase (D-glyceraldehyde-3-phosphate-forming) (MNXR1794_i), EC 4.1.2.4
   D-glyceraldehyde 3-phosphate + acetaldehyde ⇌ 2-deoxy-D-ribofuranose 5-phosphate(2-)  (intracellular)
   Genes: PAGK_0938 or PAGK_1957

5. R02750 (MNXR34453_i), EC 2.7.1.15
   H(+) + 2-deoxy-D-ribofuranose 5-phosphate(2-) + ADP ⇌ ATP + Deoxyribose  (intracellular)
   Genes: PAGK_0016 or PAGK_0941

6. Sedoheptulose-7-phosphate:D-glyceraldehyde-3-phosphate glycolaldehyde transferase (MNXR56324_i), EC 2.2.1.1
   sedoheptulose 7-phosphate(2-) + D-glyceraldehyde 3-phosphate ⇌ D-xylulose 5-phosphate(2-) + D-ribose 5-phosphate  (intracellular)
   Genes: PAGK_2226

7. ATP:D-ribose-5-phosphate diphosphotransferase (MNXR55861_i), EC 2.7.6.1
   H(+) + AMP + 5-phosphoribosyl diphosphate ⇌ ATP + D-ribose 5-phosphate  (intracellular)
   Genes: PAGK_0550

8. ATP:D-ribose 5-phosphotransferase (MNXR57089_i), EC 2.7.1.15
   H(+) + ADP + D-ribose 5-phosphate ⇌ ATP + beta-D-ribose  (intracellular)
   Genes: PAGK_0016 or PAGK_0941

9. D-ribose-5-phosphate aldose-ketose-isomerase (MNXR55894_i), EC 5.3.1.20, 5.3.1.6
   D-ribulose 5-phosphate(2-) ⇌ D-ribose 5-phosphate  (intracellular)
   Genes: PAGK_0595 or PAGK_2232

10. D-Ribose 1,5-phosphomutase (MNXR55844_i), EC 5.4.2.2, 5.4.2.7
   alpha-D-ribose 1-phosphate(2-) ⇌ D-ribose 5-phosphate  (intracellular)
   Genes: PAGK_1048

11. D-Ribulose-5-phosphate 3-epimerase (MNXR4653_i), EC 5.1.3.1
   D-xylulose 5-phosphate(2-) ⇌ D-ribulose 5-phosphate(2-)  (intracellular)
   Genes: PAGK_0953

12. 6-phospho-D-gluconate:NADP+ 2-oxidoreductase (decarboxylating) (MNXR2793_i), EC 1.1.1.-, 1.1.1.44
   CO(2) + D-ribulose 5-phosphate(2-) + NADPH ⇌ 6-phosphonatooxy-D-gluconate + NADP(+)  (intracellular)
   Genes: PAGK_0590

13. 6-Phospho-D-glucono-1,5-lactone lactonohydrolase (MNXR4190_i), EC 3.1.1.31
   H2O + 6-O-phosphono-D-glucono-1,5-lactone ⇌ H(+) + 6-phosphonatooxy-D-gluconate  (intracellular)
   Genes: PAGK_0617

14. D-glucose-6-phosphate:NADP+ 1-oxidoreductase (MNXR2456_i), EC 1.1.1.49
   H(+) + 6-O-phosphono-D-glucono-1,5-lactone + NADPH ⇌ NADP(+) + beta-D-glucose 6-phosphate(2-)  (intracellular)
   Genes: PAGK_0619

15. alpha-D-Glucose 6-phosphate ketol-isomerase (MNXR6501_i), EC 5.1.3.15, 5.3.1.9
   alpha-D-glucose 6-phosphate(2-) ⇌ beta-D-glucose 6-phosphate(2-)  (intracellular)
   Genes: PAGK_2030 or PAGK_1964

16. D-Fructose 6-phosphate:D-glyceraldehyde-3-phosphate glycolaldehyde transferase (MNXR35646_i), EC 2.2.1.1
   D-xylulose 5-phosphate(2-) + D-erythrose 4-phosphate(2-) ⇌ D-glyceraldehyde 3-phosphate + beta-D-fructofuranose 6-phosphate(2-)  (intracellular)
   Genes: PAGK_2226

17. sedoheptulose-7-phosphate:D-glyceraldehyde-3-phosphate glyceronetransferase (MNXR35645_i), EC 2.2.1.2
   D-erythrose 4-phosphate(2-) + beta-D-fructofuranose 6-phosphate(2-) ⇌ sedoheptulose 7-phosphate(2-) + D-glyceraldehyde 3-phosphate  (intracellular)
   Genes: PAGK_0471

18. ATP:D-fructose-6-phosphate 1-phosphotransferase (MNXR39694_i), EC 2.7.1.11
   H(+) + D-fructofuranose 1,6-bisphosphate(4-) + ADP ⇌ ATP + beta-D-fructofuranose 6-phosphate(2-)  (intracellular)
   Genes: PAGK_0090 or PAGK_0148 or PAGK_2171

19. alpha-D-Glucose 6-phosphate ketol-isomerase (MNXR35757_i), EC 5.3.1.9
   beta-D-fructofuranose 6-phosphate(2-) ⇌ alpha-D-glucose 6-phosphate(2-)  (intracellular)
   Genes: PAGK_2030

20. D-Fructose-1,6-bisphosphate 1-phosphohydrolase (MNXR39683_i), EC 3.1.3.11
   H2O + D-fructofuranose 1,6-bisphosphate(4-) ⇌ beta-D-fructofuranose 6-phosphate(2-) + phosphate  (intracellular)
   Genes: PAGK_0090 or PAGK_0148 or PAGK_2171

21. ADP:D-fructose-6-phosphate 1-phosphotransferase (MNXR39702_i), EC 2.7.1.146
   H(+) + AMP + D-fructofuranose 1,6-bisphosphate(4-) ⇌ ADP + beta-D-fructofuranose 6-phosphate(2-)  (intracellular)
   Genes: PAGK_0090 or PAGK_0148 or PAGK_2171

Genes: PAGK_1924, PAGK_1936, PAGK_0090, PAGK_0148, PAGK_2171, PAGK_2030, PAGK_1964, PAGK_0391, PAGK_2032, PAGK_0016, PAGK_0941, PAGK_0938, PAGK_1957, PAGK_0550, PAGK_2226, PAGK_0595, PAGK_2232, PAGK_0953, PAGK_0590, PAGK_0617, PAGK_0619, PAGK_0390, PAGK_1266, PAGK_0471, PAGK_1048